# Cardiolipin Biosynthesis CL(14:0/20:0/21:0/21:0) (SMP0201596)

Organism: Homo sapiens
Category: Metabolite Pathway / Metabolic

## Description
Cardiolipin (CL) is an important component of the inner mitochondrial membrane where it constitutes about 20% of the total lipid composition. It is essential for the optimal function of numerous enzymes that are involved in mitochondrial energy metabolism (Wikipedia). Cardiolipin biosynthesis occurs mainly in the mitochondria, but there also exists an alternative synthesis route for CDP-diacylglycerol that takes place in the endoplasmic reticulum. This second route may supplement this pathway. All membrane-localized enzymes are coloured dark green in the image. First, dihydroxyacetone phosphate (or glycerone phosphate) from glycolysis is used by the cytosolic enzyme glycerol-3-phosphate dehydrogenase [NAD(+)] to synthesize sn-glycerol 3-phosphate. Second, the mitochondrial outer membrane enzyme glycerol-3-phosphate acyltransferase esterifies an acyl-group to the sn-1 position of sn-glycerol 3-phosphate to form 1-acyl-sn-glycerol 3-phosphate (lysophosphatidic acid or LPA). Third, the enzyme 1-acyl-sn-glycerol-3-phosphate acyltransferase converts LPA into phosphatidic acid (PA or 1,2-diacyl-sn-glycerol 3-phosphate) by esterifying an acyl-group to the sn-2 position of the glycerol backbone. PA is then transferred to the inner mitochondrial membrane to continue cardiolipin synthesis. Fourth, magnesium-dependent phosphatidate cytidylyltransferase catalyzes the conversion of PA into CDP-diacylglycerol. Fifth, CDP-diacylglycerol--glycerol-3-phosphate 3-phosphatidyltransferase synthesizes phosphatidylglycerophosphate (PGP). Sixth, phosphatidylglycerophosphatase and protein-tyrosine phosphatase dephosphorylates PGP to form phosphatidylglycerol (PG). Last, cardiolipin synthase catalyzes the synthesis of cardiolipin by transferring a phosphatidyl group from a second CDP-diacylglycerol to PG. It requires a divalent metal cation cofactor.

## References
PMID 16678169, PMID 21173190, PMID 22409430, PMID 16460752, PMID 24549054, PMID 7772607, PMID 14702039, PMID 17974005